Ubiquinone and other terpenoid-quinone biosynthesis in Saccharomyces cerevisiae S288C
Subsystem of Model Exported from COBRA Toolbox (hongzhonglu/yeast_GEM_multi_omics_analysis), a genome-scale metabolic model of Saccharomyces cerevisiae S288C. It holds 9 reactions and 7 genes.

1. 2-hexaprenyl-6-methoxyphenol monooxygenase
   2-hexaprenyl-6-methoxyphenol + oxygen -> 2-hexaprenyl-6-methoxy-1,4-benzoquinone + H2O  (cytoplasm)
   Genes: COQ4 [YDR204W] and COQ6 [YGR255C] and COQ9 [YLR201C] and COQ5 [YML110C] and COQ3 [YOL096C] and CAT5 [YOR125C]

2. 2-hexaprenyl-6-methoxy-1,4-benzoquinone methyltransferase
   2-hexaprenyl-6-methoxy-1,4-benzoquinone + S-adenosyl-L-methionine -> 2-hexaprenyl-6-methoxy-3-methyl-1,4-benzoquinone + H+ + S-adenosyl-L-homocysteine  (cytoplasm)
   Genes: COQ4 [YDR204W] and COQ6 [YGR255C] and COQ9 [YLR201C] and COQ5 [YML110C] and COQ3 [YOL096C] and CAT5 [YOR125C]

3. quinone oxidoreductase
   2-hexaprenyl-6-methoxy-3-methyl-1,4-benzoquinone + H+ + NADH + oxygen -> 2-hexaprenyl-5-hydroxy-6-methoxy-3-methyl-1,4-benzoquinone + H2O + NAD  (cytoplasm)
   Genes: COQ4 [YDR204W] and COQ6 [YGR255C] and COQ9 [YLR201C] and COQ5 [YML110C] and COQ3 [YOL096C] and CAT5 [YOR125C]

4. hexaprenyldihydroxybenzoate methyltransferase
   2-hexaprenyl-5-hydroxy-6-methoxy-3-methyl-1,4-benzoquinone + H+ + S-adenosyl-L-methionine -> S-adenosyl-L-homocysteine + ubiquinol-6  (cytoplasm)
   Genes: COQ4 [YDR204W] and COQ6 [YGR255C] and COQ9 [YLR201C] and COQ5 [YML110C] and COQ3 [YOL096C] and CAT5 [YOR125C]

5. 4-hydroxybenzoate formation
   4-hydroxybenzoyl-CoA + H2O -> 4-hydroxybenzoate + coenzyme A + H+  (cytoplasm)

6. geranylgeranyltranstransferase
   geranylgeranyl diphosphate + isopentenyl diphosphate -> diphosphate + pentaprenyl diphosphate  (cytoplasm)

7. S-adenosyl-L-methionine:3-hexaprenyl-4,5-dihydroxylate O-methyltransferase
   3-hexaprenyl-4,5-dihydroxybenzoic acid + S-adenosyl-L-methionine -> 3-hexaprenyl-4-hydroxy-5-methoxybenzoic acid + H+ + S-adenosyl-L-homocysteine  (cytoplasm)
   Genes: COQ4 [YDR204W] and COQ6 [YGR255C] and COQ9 [YLR201C] and COQ5 [YML110C] and COQ3 [YOL096C] and CAT5 [YOR125C]

8. chorismate pyruvate lyase
   chorismate -> 4-hydroxybenzoate + pyruvate  (cytoplasm)

9. NADPH2:quinone oxidoreductase
   H+ + NADPH + 2 quinone <-> NADP(+) + 2 1,4-benzosemiquinone  (cytoplasm)
   Genes: ZTA1 [YBR046C]
   Note: added after new annotation (PR #142)